Alanine, aspartate and glutamate metabolism in an organism that the file does not name
Subsystem of halo_keggmodel_1 (Halo-GEM), a genome-scale metabolic model of an organism that the file does not name. It holds 30 reactions and 48 genes.

1. 2-oxoglutaramate amidohydrolase (R00269), EC 3.5.1.3, 3.5.1.111
   H2O + 2-Oxoglutaramate → Ammonia + 2-Oxoglutarate  (system)
   Genes: g0725 or g1045 or g0907 or g3767
   Note: Included by getKEGGModelFromOrganism (using HMMs)

2. L-glutamate:NAD+ oxidoreductase (transaminating) (R00093), EC 1.4.1.14
   NAD+ + 2 L-Glutamate ⇌ NADH + 2-Oxoglutarate + L-Glutamine + H+  (system)
   Genes: g2687 or g2686 or g2685
   Note: Included by getKEGGModelFromOrganism (using HMMs)

3. L-Glutamate:NADP+ oxidoreductase (transaminating) (R00114), EC 1.4.1.13
   NADP+ + 2 L-Glutamate ⇌ NADPH + 2-Oxoglutarate + L-Glutamine + H+  (system)
   Genes: g2687 or g2686 or g2685
   Note: Included by getKEGGModelFromOrganism (using HMMs)

4. L-glutamate:NAD+ oxidoreductase (deaminating) (R00243), EC 1.4.1.2, 1.4.1.3
   H2O + NAD+ + L-Glutamate ⇌ NADH + Ammonia + 2-Oxoglutarate + H+  (system)
   Genes: g2828 or g3092
   Note: Included by getKEGGModelFromOrganism (using HMMs)

5. L-Glutamate:NADP+ oxidoreductase (deaminating) (R00248), EC 1.4.1.3, 1.4.1.4, 1.4.1.13
   H2O + NADP+ + L-Glutamate ⇌ NADPH + Ammonia + 2-Oxoglutarate + H+  (system)
   Genes: g2687 or g0536 or g2686 or g2828 or g2685
   Note: Included by getKEGGModelFromOrganism (using HMMs)

6. L-Alanine:2-oxoglutarate aminotransferase (R00258), EC 2.6.1.2
   2-Oxoglutarate + L-Alanine ⇌ Pyruvate + L-Glutamate  (system)
   Genes: g3101
   Note: Included by getKEGGModelFromOrganism (using HMMs)

7. L-alanine:NAD+ oxidoreductase (deaminating) (R00396), EC 1.4.1.1
   H2O + NAD+ + L-Alanine ⇌ NADH + Ammonia + Pyruvate + H+  (system)
   Genes: g2449 or g2628
   Note: Included by getKEGGModelFromOrganism (using HMMs)

8. 4-aminobutanoate:pyruvate aminotransferase (R10178), EC 2.6.1.96
   Pyruvate + 4-Aminobutanoate ⇌ L-Alanine + Succinate semialdehyde  (system)
   Genes: g2840 or g2210 or g1478
   Note: Included by getKEGGModelFromOrganism (using HMMs)

9. succinate-semialdehyde:NAD+ oxidoreductase (R00713), EC 1.2.1.16, 1.2.1.24
   H2O + NAD+ + Succinate semialdehyde ⇌ NADH + Succinate + H+  (system)
   Genes: g0506 or g1462 or g0084 or g0125 or g1041 or g0887 or g1600
   Note: Included by getKEGGModelFromOrganism (using HMMs)

10. succinate-semialdehyde:NADP+ oxidoreductase (R00714), EC 1.2.1.16, 1.2.1.79
   H2O + NADP+ + Succinate semialdehyde ⇌ NADPH + Succinate + H+  (system)
   Genes: g0506 or g1462 or g0084 or g0125 or g1041 or g0887 or g1600
   Note: Included by getKEGGModelFromOrganism (using HMMs)

11. 4-aminobutanoate:2-oxoglutarate aminotransferase (R01648), EC 2.6.1.19
   2-Oxoglutarate + 4-Aminobutanoate ⇌ L-Glutamate + Succinate semialdehyde  (system)
   Genes: g0505 or g1461 or g2668 or g1605 or g2840 or g2210
   Note: Included by getKEGGModelFromOrganism (using HMMs)

12. L-glutamine amidohydrolase (R00256), EC 1.4.1.13, 1.4.7.1, 3.5.1.2, 3.5.1.38
   H2O + L-Glutamine ⇌ Ammonia + L-Glutamate  (system)
   Genes: g2283 or g3520 or g2282
   Note: Included by getKEGGModelFromOrganism (using HMMs)

13. L-glutamate 1-carboxy-lyase (4-aminobutanoate-forming) (R00261), EC 4.1.1.15
   L-Glutamate ⇌ CO2 + 4-Aminobutanoate  (system)
   Genes: g1819
   Note: Included by getKEGGModelFromOrganism (using HMMs)

14. L-Aspartate:2-oxoglutarate aminotransferase (R00355), EC 2.6.1.1
   2-Oxoglutarate + L-Aspartate ⇌ L-Glutamate + Oxaloacetate  (system)
   Genes: g2312 or g3648
   Note: Included by getKEGGModelFromOrganism (using HMMs)

15. HCO3-:L-glutamine amido-ligase (ADP-forming, carbamate-phosphorylating) (R00575), EC 6.3.5.5
   H2O + 2 ATP + L-Glutamine + HCO3- ⇌ 2 ADP + Orthophosphate + L-Glutamate + Carbamoyl phosphate  (system)
   Genes: g2283 or g2282
   Note: Included by getKEGGModelFromOrganism (using HMMs)

16. (S)-1-pyrroline-5-carboxylate:NAD+ oxidoreductase (R00707), EC 1.2.1.88
   2 H2O + NAD+ + (S)-1-Pyrroline-5-carboxylate ⇌ NADH + L-Glutamate + H+  (system)
   Genes: g3331 or g3329
   Note: Included by getKEGGModelFromOrganism (using HMMs)

17. (S)-1-pyrroline-5-carboxylate:NADP+ oxidoreductase (R00708), EC 1.2.1.88
   2 H2O + NADP+ + (S)-1-Pyrroline-5-carboxylate ⇌ NADPH + L-Glutamate + H+  (system)
   Genes: g3331 or g3329
   Note: Included by getKEGGModelFromOrganism (using HMMs)

18. L-glutamine:D-fructose-6-phosphate isomerase (deaminating); (R00768), EC 2.6.1.16
   L-Glutamine + D-Fructose 6-phosphate ⇌ L-Glutamate + D-Glucosamine 6-phosphate  (system)
   Genes: g0548
   Note: Included by getKEGGModelFromOrganism (using HMMs)

19. 5-phosphoribosylamine:diphosphate phospho-alpha-D-ribosyltransferase (glutamate-amidating) (R01072), EC 2.4.2.14
   Diphosphate + L-Glutamate + 5-Phosphoribosylamine ⇌ H2O + L-Glutamine + 5-Phospho-alpha-D-ribose 1-diphosphate  (system)
   Genes: g3642
   Note: Included by getKEGGModelFromOrganism (using HMMs)

20. carbamoyl-phosphate:L-aspartate carbamoyltransferase (R01397), EC 2.1.3.2
   L-Aspartate + Carbamoyl phosphate ⇌ Orthophosphate + N-Carbamoyl-L-aspartate  (system)
   Genes: g2283 or g1968
   Note: Included by getKEGGModelFromOrganism (using HMMs)

21. L-Aspartic acid:oxygen oxidoreductase (deaminating) (R00357), EC 1.4.3.2, 1.4.3.16
   H2O + Oxygen + L-Aspartate ⇌ Ammonia + Hydrogen peroxide + Oxaloacetate  (system)
   Genes: g3240
   Note: Included by getKEGGModelFromOrganism (using HMMs)

22. 2-oxosuccinamate amidohydrolase (R00348), EC 3.5.1.3
   H2O + 2-Oxosuccinamate → Ammonia + Oxaloacetate  (system)
   Genes: g0725 or g1045 or g0907 or g3767
   Note: Included by getKEGGModelFromOrganism (using HMMs)

23. L-Asparagine amidohydrolase (R00485), EC 3.5.1.1, 3.5.1.38, 3.5.5.4
   H2O + L-Asparagine ⇌ Ammonia + L-Aspartate  (system)
   Genes: g1054 or g3699
   Note: Included by getKEGGModelFromOrganism (using HMMs)

24. N-Acetyl-L-aspartate amidohydrolase (R00488), EC 3.5.1.15
   H2O + N-Acetyl-L-aspartate ⇌ Acetate + L-Aspartate  (system)
   Genes: g3017
   Note: Included by getKEGGModelFromOrganism (using HMMs)

25. L-aspartate ammonia-lyase (fumarate-forming) (R00490), EC 4.3.1.1
   L-Aspartate ⇌ Ammonia + Fumarate  (system)
   Genes: g3660
   Note: Included by getKEGGModelFromOrganism (using HMMs)

26. N6-(1,2-dicarboxyethyl)AMP AMP-lyase (fumarate-forming) (R01083), EC 4.3.2.2
   N6-(1,2-Dicarboxyethyl)-AMP ⇌ AMP + Fumarate  (system)
   Genes: g3075
   Note: Included by getKEGGModelFromOrganism (using HMMs)

27. 2-(Nomega-L-arginino)succinate arginine-lyase (fumarate-forming) (R01086), EC 4.3.2.1
   N-(L-Arginino)succinate ⇌ L-Arginine + Fumarate  (system)
   Genes: g1809
   Note: Included by getKEGGModelFromOrganism (using HMMs)

28. aspartate racemase (R00491), EC 5.1.1.13
   L-Aspartate → D-Aspartate  (system)
   Genes: g2976
   Note: Included by getKEGGModelFromOrganism (using HMMs)

29. IMP:L-aspartate ligase (GDP-forming) (R01135), EC 6.3.4.4
   GTP + L-Aspartate + IMP ⇌ Orthophosphate + GDP + N6-(1,2-Dicarboxyethyl)-AMP  (system)
   Genes: g0425
   Note: Included by getKEGGModelFromOrganism (using HMMs)

30. L-Citrulline:L-aspartate ligase (AMP-forming) (R01954), EC 6.3.4.5
   ATP + L-Aspartate + L-Citrulline ⇌ Diphosphate + AMP + N-(L-Arginino)succinate  (system)
   Genes: g0072
   Note: Included by getKEGGModelFromOrganism (using HMMs)